Membrane bioenergetics in Bacillus pseudomycoides DSM 12442
Subsystem of EMBL GEMs Bacillus pseudomycoides DSM 12442, a genome-scale metabolic model of Bacillus pseudomycoides DSM 12442. It holds 5 reactions and 13 genes.
The model file names no subsystems; reactions are grouped by the subsystem or pathway that their identifiers have in BiGG, VMH, KEGG or MetaCyc, so a group may be only a fragment of its pathway.

1. FMN reductase  NADPH dependent
   FMN + H+ + Nicotinamide adenine dinucleotide phosphate - reduced → Nicotinamide adenine dinucleotide phosphate + Flavin mononucleotide reduced  (cytosol)
   Genes: nfsA [WP_006094363_1]

2. Menaquinol oxidase  71 protons
   2 H+ [cytosol] + 0.5 O2 [cytosol] + Menaquinol 7 [cytosol] → H2O [cytosol] + 2 H+ [extracellular space] + Menaquinone 7 [cytosol]
   Genes: BPMYX0001_RS27740 [WP_018765147_1] and BPMYX0001_RS27735 [WP_033799502_1]

3. NADH dehydrogenase  Menaquinone 7  no proton
   H+ + Nicotinamide adenine dinucleotide - reduced + Menaquinone 7 → Nicotinamide adenine dinucleotide + Menaquinol 7  (cytosol)
   Genes: BPMYX0001_RS21775 [WP_003201996_1] or BPMYX0001_RS21420 [WP_006096394_1] or BPMYX0001_RS21345 [WP_016132155_1]

4. Menauinol oxidase  72 protons
   4 H+ [cytosol] + 0.5 O2 [cytosol] + Menaquinol 7 [cytosol] → H2O [cytosol] + 4 H+ [extracellular space] + Menaquinone 7 [cytosol]
   Genes: qoxC [WP_003195274_1] and qoxD [WP_003195276_1] and qoxA [WP_003205897_1] and WP_078211670.1

5. Nitrate reductase
   2 H+ [cytosol] + Nitrate [cytosol] + Menaquinol 7 [cytosol] → H2O [cytosol] + Nitrite [cytosol] + 2 H+ [extracellular space] + Menaquinone 7 [cytosol]
   Genes: narJ [WP_003201180_1] and narH [WP_018782825_1] and BPMYX0001_RS20430 [WP_033799165_1]